EMBL GEMs Pseudomonas stutzeri CGMCC 1 1803: Amino Acid Metabolism
Organism: Pseudomonas stutzeri CGMCC 1 1803
4 reactions and 4 genes.
The model file names no subsystems; reactions are grouped by the subsystem or pathway that their identifiers have in BiGG, VMH, KEGG or MetaCyc, so a group may be only a fragment of its pathway.

reaction | equation | compartment | EC | gene rule | PMID
Carboxyspermidine dehydrogenase | L-Aspartate 4-semialdehyde + H+ + NADPH + Putrescine => H2O + NADP+ + Carboxyspermidine | cytosol | 1.5.1.43 | WP_041771829.1 | -
Carboxynorspermidine decarboxylase | H+ + Carboxyspermidine => CO2 + Spermidine | cytosol | 4.1.1.96 | WP_013983818.1 | -
Ornithine transacetylase | N2-Acetyl-L-ornithine + L-Glutamate <=> N-Acetyl-L-glutamate + Ornithine | cytosol | 2.3.1.35 | WP_013983749.1 | -
Phosphoserine:homoserine phosphotransferase | L-Homoserine + O-Phospho-L-serine => O-Phospho-L-homoserine + L-Serine | cytosol | - | WP_013981475.1 | -

Genes: WP_013983818.1, WP_041771829.1, WP_013983749.1, WP_013981475.1